mycolyl-arabinogalactan-peptidoglycan complex biosynthesis in an organism or community that the file does not name
Subsystem of SRR22360824_bin.10 (ParkinsonLab/Chicken_microbiome), a genome-scale metabolic model of an organism or community that the file does not name. It holds 4 reactions and 2 genes.

- UDP-glucose <=> UDP-galactose in the cytosol. UDPglucose 4-epimerase (EC 5.1.3.2), encoded by k141_52330_23962_22982. MetaNetX MNXR105057.
- UDP-galactose <=> UDP-D-galacto-1,4-furanose in the cytosol. UDP-D-galactopyranose furanomutase (EC 5.4.99.9), encoded by k141_72028_1426_266. KEGG R00505; MetaNetX MNXR105058.
- UDP-N-acetylglucosamine <=> UDP-N-acetyl-D-galactosamine in the cytosol. UDP-N-acetyl-D-glucosamine 4-epimerase (EC 5.1.3.2), encoded by k141_52330_23962_22982. KEGG R00418; MetaNetX MNXR105027.
- dTDPglucose <=> dTDP-galactose in the cytosol. dTDPglucose 4-epimerase (EC 5.1.3.2), encoded by k141_52330_23962_22982. KEGG R02984; MetaNetX MNXR107867.

Genes: k141_52330_23962_22982, k141_72028_1426_266